AGORA2 Bifidobacterium breve MCC 0305: Cholesterol metabolism
Organism: Bifidobacterium breve MCC 0305
3 reactions and 1 gene.

- Dimethylallyl diphosphate + Isopentenyl diphosphate → Geranyl diphosphate + Diphosphate in the cytosol. Dimethylallyltranstransferase (EC 2.5.1.1), encoded by BBM0305_RS07775 and unknown genes.
- Geranyl diphosphate + Isopentenyl diphosphate → Farnesyl diphosphate + Diphosphate in the cytosol. Geranyltranstransferase (EC 2.5.1.10), encoded by unknown genes and BBM0305_RS07775.
- Farnesyl diphosphate + Isopentenyl diphosphate → 2-trans,6-trans,10-trans-geranylgeranyl diphosphate(3-) + Diphosphate in the cytosol. Farnesyltranstransferase (EC 2.5.1.29), encoded by BBM0305_RS07775.